One subsystem of SRR9220573.asm1 (Gibbons-Lab/2021_microbiome_course_data), a genome-scale metabolic model of an organism or community that the file does not name: 6 reactions and 3 genes.
The model file names no subsystems; reactions are grouped by the subsystem or pathway that their identifiers have in BiGG, VMH, KEGG or MetaCyc, so a group may be only a fragment of its pathway.

reaction | equation | compartment | EC | gene rule | PMID
Arsenite transporter via proton antiport  periplasm | Arsenite [cytosol] + H+ [periplasm] => Arsenite [periplasm] + H+ [cytosol] | several | - | k141_16_199 | -
Cadmium  Cd2  transport out via proton antiport  cytosolexternal | Cadmium [cytosol] + H+ [periplasm] => Cadmium [extracellular space] + H+ [cytosol] | several | - | k141_21_132 | -
Cadmium  Cd2  transport out via proton antiport  periplasmexternal | Cadmium [periplasm] + H+ [periplasm] => Cadmium [extracellular space] + H+ [cytosol] | several | - | k141_21_132 | -
Copper  Cu2  transport out via proton antiport  periplasm | Copper [cytosol] + H+ [periplasm] + Potassium [periplasm] => Copper [periplasm] + H+ [cytosol] + Potassium [cytosol] | several | - | k141_10_155 | -
Zinc  Zn2  transport out via proton antiport  cytosolexternal | H+ [periplasm] + Zinc [cytosol] => H+ [cytosol] + Zinc [extracellular space] | several | - | k141_21_132 | -
Zinc  Zn2  transport out via proton antiport  periplasmexternal | H+ [periplasm] + Zinc [periplasm] => H+ [cytosol] + Zinc [extracellular space] | several | - | k141_21_132 | -

Subsystem: Heavy Metal Tolerance